One subsystem of 83554.74 (emmamglass/PATHGENN), a genome-scale metabolic model of Chlamydia psittaci: 6 reactions and 3 genes.
The model file names no subsystems; reactions are grouped by the subsystem or pathway that their identifiers have in BiGG, VMH, KEGG or MetaCyc, so a group may be only a fragment of its pathway.
Gene identifiers with a prefix, such as chp:CPSIT_0896, appear to be sequence matches in KEGG and can belong to other species.

1. L-Valine:NAD+ oxidoreductase(deaminating), EC 1.4.1.-, 1.4.1.23, 1.4.1.9
   L-Valine + H2O + NAD <=> NADH + NH3 + H+ + 3-Methyl-2-oxobutanoate  (cytosol)
   Genes: chp:CPSIT_0896

2. 3-methyl-2-oxobutanoate dehydrogenase, EC 1.2.4.4
   TPP + H+ + 3-Methyl-2-oxobutanoate <=> CO2 + 2-Methyl-1-hydroxypropyl-TPP  (cytosol)
   Genes: sta:STHERM_c19760 or chp:CPSIT_0356

3. 3-methyl-2-oxobutanoate dehydrogenase, 2-Methyl-1-hydroxypropyl-ThPP transforming, EC 1.2.4.4
   2-Methyl-1-hydroxypropyl-TPP + Lipoamide <=> TPP + S-(2-Methylpropionyl)-dihydrolipoamide  (cytosol)
   Genes: sta:STHERM_c19760 or chp:CPSIT_0356

4. 3-methyl-2-oxobutanoate dehydrogenase, 4-Methyl-2-oxopentanoate transforming, EC 1.2.4.4
   4MOP + TPP + H+ <=> 3-Methyl-1-hydroxybutyl-TPP + CO2  (cytosol)
   Genes: sta:STHERM_c19760 or chp:CPSIT_0356

5. 3-methyl-2-oxobutanoate dehydrogenase, 3-Methyl-2-oxopentanoate transforming, EC 1.2.4.4
   3MOP + TPP + H+ <=> 2-Methyl-1-hydroxybutyl-TPP + CO2  (cytosol)
   Genes: sta:STHERM_c19760 or chp:CPSIT_0356

6. L-leucine:NAD+ oxidoreductase(deaminating), EC 1.4.1.9
   L-Leucine + H2O + NAD <=> 4MOP + NADH + NH3 + H+  (cytosol)
   Genes: chp:CPSIT_0896

Subsystem: Valine, leucine and isoleucine degradation